AGORA2 Enterococcus faecium E1071: Squalene and cholesterol synthesis
Organism: Enterococcus faecium E1071
7 reactions and 18 genes.

- Farnesyl diphosphate <-> alpha-Farnesene + Diphosphate in the cytosol. (2E,6E)-farnesyl-diphosphate diphosphate-lyase(alpha-farnesene-forming), encoded by WP_002295218.1 or EFME1071_RS12445.
- 2 proton + Hydroxymethylglutaryl-CoA + 2 Nicotinamide adenine dinucleotide - reduced -> Coenzyme A + (R)-mevalonate + 2 Nicotinamide adenine dinucleotide in the cytosol. Hydroxymethylglutaryl CoA reductase (ir) (EC 1.1.1.88), encoded by EFME1071_RS0102945. MetaNetX MNXR14942.
- ATP + (R)-mevalonate -> (R)-5-phosphonatomevalonate(3-) + ADP + proton in the cytosol. Mevalonate Kinase (ATP) Cytosol, encoded by (mvk or EFME1071_RS06210) or (EFME1071_RS08205 or WP_002293869.1 or E6A31_RS12075 or WP_025477583.1 or EFME1071_RS04570 or EFME1071_RS10775). MetaNetX MNXR3507.
- (R)-5-phosphonatomevalonate(3-) + ATP -> (R)-5-Diphosphomevalonate + ADP in the cytosol. Phosphomevalonate Kinase, Cytosol, encoded by EFME1071_RS06220 or E6A31_RS01105. MetaNetX MNXR69766.
- (R)-5-Diphosphomevalonate + ATP -> ADP + Carbon dioxide + Isopentenyl diphosphate + hydrogenphosphate in the cytosol. Diphosphomevalonate Decarboxylase, Cytosol, encoded by WP_002288232.1 or EFME1071_RS06215. MetaNetX MNXR68753.
- Isopentenyl diphosphate <-> Dimethylallyl diphosphate in the cytosol. Isopentenyl-Diphosphate D-Isomerase (EC 5.3.3.2), encoded by EFME1071_RS06225. Rhea 23287; KEGG R01123; MetaNetX MNXR100796.
- Coenzyme A + proton + Hydroxymethylglutaryl-CoA <-> Acetoacetyl-CoA + Acetyl-CoA + Water in the cytosol. Hydroxymethylglutaryl CoA synthase (EC 2.3.3.10), encoded by E6A31_RS04970 or EFME1071_RS07410. MetaNetX MNXR100660.